One subsystem of AGORA2 Escherichia coli NCCP15658, a genome-scale metabolic model of Escherichia coli NCCP15658, version 2.01: 21 reactions and 21 genes.

1. acetyl-CoA C-acyltransferase (butanoyl-CoA) (r), EC 2.3.1.16
   Acetyl-CoA + Butanoyl-CoA <=> 3-Oxohexanoyl-CoA + CoA  (cytosol)
   Genes: (WP_000438736.1 or WAI_RS0123680 or WP_000531969.1 or WAI_RS0115590) or (WAI_RS0118155 or WAI_RS0115590 or WAI_RS0123680 or WP_000656027.1)

2. acetyl-CoA C-acyltransferase (hexanoyl-CoA) (r), EC 2.3.1.16
   Acetyl-CoA + Hexanoyl-CoA (n-C6:0CoA) <=> 3-Oxooctanoyl-CoA + CoA  (cytosol)
   Genes: WP_000438736.1 or WAI_RS0115590 or WAI_RS0123680 or WP_000531969.1

3. acetyl-CoA C-acyltransferase (octanoyl-CoA) (r), EC 2.3.1.16
   Acetyl-CoA + Octanoyl-CoA (n-C8:0CoA) <=> 3-Oxodecanoyl-CoA + CoA  (cytosol)
   Genes: WP_000438736.1 or WAI_RS0123680 or WP_000531969.1 or WAI_RS0115590

4. acetyl-CoA C-acyltransferase (decanoyl-CoA) (r), EC 2.3.1.16
   Acetyl-CoA + Decanoyl-CoA (n-C10:0CoA) <=> 3-Oxododecanoyl-CoA + CoA  (cytosol)
   Genes: WAI_RS0123680 or WP_000531969.1 or WAI_RS0115590 or WP_000438736.1

5. acetyl-CoA C-acyltransferase (dodecanoyl-CoA) (r), EC 2.3.1.16
   Acetyl-CoA + Dodecanoyl-CoA (n-C12:0CoA) <=> 3-Oxotetradecanoyl-CoA + CoA  (cytosol)
   Genes: WAI_RS0115590 or WP_000531969.1 or WAI_RS0123680 or WP_000438736.1

6. acetyl-CoA C-acyltransferase (tetradecanoyl-CoA) (r), EC 2.3.1.16
   Acetyl-CoA + Tetradecanoyl-CoA (n-C14:0CoA) <=> 3-oxopalmitoyl-CoA(4-) + CoA  (cytosol)
   Genes: WAI_RS0115590 or WP_000531969.1 or WAI_RS0123680 or WP_000438736.1

7. O-Acylcarnitine acylhydrolase
   H2O + O-Acylcarnitine <=> R total + L-Carnitine + H+  (cytosol)
   Genes: WP_000815433.1 or WAI_RS0104050

8. crotonobetainyl-CoA: carnitine CoA transferase, EC 2.8.3.21
   L-Carnitine + crotonobetainyl-CoA <=> L-Carnitinyl-CoA + crotonobetaine  (cytosol)
   Genes: WAI_RS0100195

9. Butyrobetainyl-CoA conversion to crotonobetainyl-CoA
   gamma-butyrobetainyl-CoA + NAD+ <=> crotonobetainyl-CoA + H+ + NADH  (cytosol)

10. Acylcoa Hydrolase, Cis, Cis-11, 14-Eicosadienoyl Coenzyme A
   cis,cis-11,14-eicosadienoyl-CoA + H2O => CoA + Cis,Cis-11,14-Eicosadienoic Acid + H+  (cytosol)
   Genes: WAI_RS0102040 or WAI_RS0114665 or WP_000419031.1

11. (13Z,16Z)-Docosadi-13,16-enoyl-CoA hydrolase
   (13Z,16Z)-Docosadi-13,16-enoyl-CoA + H2O <=> CoA + 13,16-Docosadienoic acid + 2 H+  (cytosol)
   Genes: WP_000419031.1 or WAI_RS0114665 or WAI_RS0102040

12. fatty-acyl-ACP hydrolase, EC 3.1.2.21
   H2O + Octanoyl-ACP (n-C8:0ACP) => acyl carrier protein + H+ + octanoate (n-C8:0)  (cytosol)
   Genes: WAI_RS0114665 or WP_000419031.1 or WAI_RS0102040

13. Acetyl Coenzyme A Acp Transacylase, EC 2.3.1.38
   acyl carrier protein + Acetyl-CoA <=> Acetyl-ACP + CoA  (cytosol)
   Genes: WAI_RS0106770 and WAI_RS0106790

14. fatty-acyl-ACP hydrolase
   Decanoyl-ACP (n-C10:0ACP) + H2O <=> acyl carrier protein + caprate + H+  (cytosol)
   Genes: WAI_RS0102040 or WAI_RS0114665 or WP_000419031.1

15. Malonyl Coenzyme A-Acp Transacylase, EC 2.3.1.85
   acyl carrier protein + Malonyl-CoA <=> CoA + Malonyl-[acyl-carrier protein]  (cytosol)
   Genes: WAI_RS0106775

16. (3S)-3-Hydroxyacyl-CoA:NAD+ oxidoreductase
   (S)-3-Hydroxyacyl-CoA + NAD+ <=> 3-Oxoacyl-CoA + H+ + NADH  (cytosol)
   Genes: WAI_RS0123685 or WAI_RS0115585

17. Palmitoyl Coenzyme A Hydrolase, EC 3.1.2.2
   clupanodonyl CoA + H2O => clupanodonic acid + CoA + H+  (cytosol)
   Genes: WP_000419031.1 or WAI_RS0114665 or WAI_RS0102040

18. Palmitoyl Coenzyme A Hydrolase, EC 3.1.2.2
   11Z,14Z,17Z-Eicosatrienoyl Coenzyme A + H2O => 11,14,17-Eicosatrienoic acid + CoA + H+  (cytosol)
   Genes: WAI_RS0102040 or WAI_RS0114665 or WP_000419031.1

19. Palmitoyl Coenzyme A Hydrolase, EC 3.1.2.2
   adrenyl coenzyme A + H2O => adrenic acid + CoA + H+  (cytosol)
   Genes: WAI_RS0102040 or WP_000419031.1 or WAI_RS0114665

20. Palmitoyl-CoA:retinol O-acyltransferase
   O2 + Palmitoyl-CoA (n-C16:0CoA) + All-trans-Retinol => Retinyl Palmitate + CoA + H2O  (cytosol)
   Genes: WP_000086716.1 or WP_000582946.1 or WAI_RS0115365

21. (5-Glutamyl)-Peptide:Amino-Acid 5-Glutamyltransferase Arachidonic Acid Metabolism, EC 3.4.19.14
   H2O + leukotriene C4(2-) <=> L-glutamate + Leukotriene D4  (cytosol)
   Genes: WP_000568414.1

Subsystem: Fatty acid oxidation